Cofactor and Prosthetic Group Biosynthesis in Desulfovibrio desulfuricans subsp desulfuricans str ATCC 27774
Subsystem of EMBL GEMs Desulfovibrio desulfuricans subsp desulfuricans str ATCC 27774, a genome-scale metabolic model of Desulfovibrio desulfuricans subsp desulfuricans str ATCC 27774. It holds 112 reactions and 88 genes.
The model file names no subsystems; reactions are grouped by the subsystem or pathway that their identifiers have in BiGG, VMH, KEGG or MetaCyc, so a group may be only a fragment of its pathway.

1. 4-Hydroxy-L-threonine kinase (4HTHRK), EC 2.7.1
   4-Hydroxy-L-threonine + ATP => ADP + H+ + O-Phospho-4-hydroxy-L-threonine  (cytosol)

2. O-Phospho-4-hydroxy-L-threonine:2-oxoglutarate aminotransferase (OHPBAT), EC 2.6.1.52
   L-Glutamate + 2-Oxo-3-hydroxy-4-phosphobutanoate <=> 2-Oxoglutarate + O-Phospho-4-hydroxy-L-threonine  (cytosol)

3. 4-aminobenzoate synthase (ADCL), EC 4.1.3.38
   4-amino-4-deoxychorismate => 4-Aminobenzoate + H+ + Pyruvate  (cytosol)
   Genes: WP_012623682.1 or WP_015939276.1

4. Dihydropteroate synthase (DHPS2), EC 2.5.1.15
   4-Aminobenzoate + 6-hydroxymethyl-dihydropterin pyrophosphate => Dihydropteroate + Diphosphate  (cytosol)
   Genes: WP_012625338.1

5. Dihydrofolate synthase (DHFS), EC 6.3.2.17
   ATP + Dihydropteroate + L-Glutamate => ADP + 7,8-Dihydrofolate + H+ + Phosphate  (cytosol)
   Genes: WP_012625338.1 or WP_012625361.1

6. Dihydrofolate reductase (DHFR), EC 1.5.1.3
   7,8-Dihydrofolate + H+ + NADPH <=> NADP+ + 5,6,7,8-Tetrahydrofolate  (cytosol)

7. 1-deoxy-D-xylulose 5-phosphate synthase (DXPS), EC 2.2.1.7
   Glyceraldehyde 3-phosphate + H+ + Pyruvate => CO2 + 1-deoxy-D-xylulose 5-phosphate  (cytosol)
   Genes: WP_012624588.1

8. 1-deoxy-D-xylulose reductoisomerase (DXPRIi), EC 1.1.1.267
   1-deoxy-D-xylulose 5-phosphate + H+ + NADPH => 2-C-methyl-D-erythritol 4-phosphate + NADP+  (cytosol)
   Genes: WP_012624154.1

9. 2-C-methyl-D-erythritol 4-phosphate cytidylyltransferase (MEPCT), EC 2.7.7.60
   2-C-methyl-D-erythritol 4-phosphate + CTP + H+ => 4-(cytidine 5'-diphospho)-2-C-methyl-D-erythritol + Diphosphate  (cytosol)
   Genes: WP_041724812.1

10. 4-(cytidine 5'-diphospho)-2-C-methyl-D-erythritol kinase (CDPMEK), EC 2.7.1.148
   4-(cytidine 5'-diphospho)-2-C-methyl-D-erythritol + ATP => 2-phospho-4-(cytidine 5'-diphospho)-2-C-methyl-D-erythritol + ADP + H+  (cytosol)
   Genes: WP_012625076.1

11. 2-C-methyl-D-erythritol 2,4-cyclodiphosphate synthase (MECDPS), EC 4.6.1.12
   2-phospho-4-(cytidine 5'-diphospho)-2-C-methyl-D-erythritol => 2-C-methyl-D-erythritol 2,4-cyclodiphosphate + CMP  (cytosol)
   Genes: WP_041724812.1

12. 2C-methyl-D-erythritol 2,4 cyclodiphosphate dehydratase (MECDPDH2)
   2-C-methyl-D-erythritol 2,4-cyclodiphosphate + NADH => 1-hydroxy-2-methyl-2-(E)-butenyl 4-diphosphate + H2O + NAD+  (cytosol)
   Genes: WP_012624582.1

13. 1-hydroxy-2-methyl-2-(E)-butenyl 4-diphosphate reductase (dmpp) (DMPPS), EC 1.17.1.2
   H+ + 1-hydroxy-2-methyl-2-(E)-butenyl 4-diphosphate + NADH => Dimethylallyl diphosphate + H2O + NAD+  (cytosol)
   Genes: WP_015939088.1 or WP_015939332.1

14. Dimethylallyltranstransferase (DMATT), EC 2.5.1.1
   Dimethylallyl diphosphate + Isopentenyl diphosphate => Geranyl diphosphate + Diphosphate  (cytosol)
   Genes: WP_012625532.1 or WP_041723990.1

15. Geranyltranstransferase (GRTT), EC 2.5.1.10
   Geranyl diphosphate + Isopentenyl diphosphate => Farnesyl diphosphate + Diphosphate  (cytosol)
   Genes: WP_012625532.1 or WP_041723990.1

16. Octaprenyl pyrophosphate synthase (OCTDPS), EC 2.5.1.90
   Farnesyl diphosphate + 5 Isopentenyl diphosphate => All-trans-Octaprenyl diphosphate + 5 Diphosphate  (cytosol)
   Genes: WP_012625532.1

17. 1,4-dihydroxy-2-naphthoate octaprenyltransferase (DHNAOT4), EC 2.5.1.74
   1,4-Dihydroxy-2-naphthoate + H+ + All-trans-Octaprenyl diphosphate => 2-Demethylmenaquinol 8 + CO2 + Diphosphate  (cytosol)
   Genes: WP_012624506.1 or (WP_012624287.1 and WP_015939279.1)

18. S-adenosylmethione:2-demthylmenaquinole methyltransferase (menaquinone 8) (AMMQLT8), EC 2.1.1.163
   2-Demethylmenaquinol 8 + S-Adenosyl-L-methionine => S-Adenosyl-L-homocysteine + H+ + Menaquinol 8  (cytosol)
   Genes: WP_012625528.1 or WP_012625546.1

19. Undecaprenyl diphosphate synthase (UDCPDPS), EC 2.5.1, 2.5.1.31, 2.5.1.
   Farnesyl diphosphate + 8 Isopentenyl diphosphate => 8 Diphosphate + Undecaprenyl diphosphate  (cytosol)
   Genes: WP_012624156.1

20. 1-hydroxy-2-methyl-2-(E)-butenyl 4-diphosphate reductase (ipdp) (IPDPS), EC 1.17.1.2
   H+ + 1-hydroxy-2-methyl-2-(E)-butenyl 4-diphosphate + NADH => H2O + Isopentenyl diphosphate + NAD+  (cytosol)
   Genes: WP_015939088.1 or WP_015939332.1

21. Thiazole phosphate synthesis (THZPSN)
   ATP + L-Cysteine + 1-deoxy-D-xylulose 5-phosphate + L-Tyrosine => 4-Methyl-5-(2-phosphoethyl)-thiazole + L-Alanine + AMP + CO2 + H+ + H2O + Diphosphate + 4-Hydroxy-benzyl alcohol  (cytosol)
   Genes: WP_012625131.1 or WP_015939170.1 or WP_015939171.1 or (WP_012623937.1 and WP_015939173.1)

22. Thiamine-phosphate diphosphorylase (TMPPP), EC 2.5.1.3
   2-Methyl-4-amino-5-hydroxymethylpyrimidine diphosphate + 4-Methyl-5-(2-phosphoethyl)-thiazole + H+ => Diphosphate + Thiamin monophosphate  (cytosol)
   Genes: WP_012623857.1 or WP_012624332.1

23. Thiamine-phosphate kinase (TMPK), EC 2.7.4.16
   ATP + Thiamin monophosphate => ADP + Thiamine diphosphate  (cytosol)
   Genes: WP_012623722.1

24. Acidphosphatase (THMDP), EC 3.1.3.2
   2 H2O + Thiamine diphosphate => H+ + 2 Phosphate + Thiamin  (cytosol)
   Genes: WP_012625665.1

25. Alanine transaminase (ALATA_L2)
   L-Alanine + Pyridoxal 5'-phosphate => Pyridoxamine 5'-phosphate + Pyruvate  (cytosol)

26. Pyridoxamine 5'-phosphate oxidase (PYAM5PO), EC 1.4.3.5
   H2O + O2 + Pyridoxamine 5'-phosphate => Hydrogen peroxide + Ammonium + Pyridoxal 5'-phosphate  (cytosol)
   Genes: WP_012624772.1

27. Thiazole phosphate synthesis (THZPSN3)
   ATP + Dehydroglycine + 1-deoxy-D-xylulose 5-phosphate + H+ + IscS with bound sulfur + NADPH => 4-Methyl-5-(2-phosphoethyl)-thiazole + AMP + CO2 + 2 H2O + IscS sulfur acceptor protein + NADP+ + Diphosphate  (cytosol)

28. ISC Cysteine desulfuration (ICYSDS)
   L-Cysteine + IscS sulfur acceptor protein => L-Alanine + IscS with bound sulfur  (cytosol)
   Genes: WP_012624706.1

29. ISC [2Fe-2S] regeneration (I2FE2SR)
   [2Fe-1S] desulfurated iron-sulfur cluster + IscS with bound sulfur + IscU scaffold protein => 4 H+ + IscS sulfur acceptor protein + IscU with bound [2Fe-2S] cluster  (cytosol)
   Genes: WP_012624706.1 and WP_012624707.1

30. ISC [2Fe-2S] Synthesis II (I2FE2SS2)
   FADH2 + 2 Fe2+ + 2 IscS with bound sulfur + IscU with bound [2Fe-2S] cluster => FAD + 6 H+ + 2 IscS sulfur acceptor protein + IscU with two bound [2Fe-2S] clusters  (cytosol)
   Genes: WP_012624706.1 and WP_012624707.1

31. ISC [4Fe-4S] Reduction (I4FE4SR)
   FADH2 + 2 H+ + IscU with two bound [2Fe-2S] clusters => FAD + IscU with bound [4Fe-4S] cluster  (cytosol)
   Genes: WP_012624706.1 and WP_012624707.1

32. ISC [4Fe-4S] Transfer (I4FE4ST)
   4 H+ + IscU with bound [4Fe-4S] cluster => [4Fe-4S] iron-sulfur cluster + IscU scaffold protein  (cytosol)
   Genes: WP_012624706.1 and WP_012624707.1

33. Lipoate synthase (LIPOS)
   [4Fe-4S] iron-sulfur cluster + 2 S-Adenosyl-L-methionine + H+ + NAD+ + Octanoate (protein bound) => [2Fe-2S] iron-sulfur cluster + 2 5'-Deoxyadenosine + 2 Fe2+ + Lipoate (protein bound) + 2 L-Methionine + NADH  (cytosol)
   Genes: WP_041725028.1

34. Biotin synthase (BTS5)
   [2Fe-2S] iron-sulfur cluster + S-Adenosyl-L-methionine + Dethiobiotin => [2Fe-1S] desulfurated iron-sulfur cluster + Biotin + 5'-Deoxyadenosine + H+ + L-Methionine  (cytosol)
   Genes: WP_012624927.1

35. Biotin synthase (BTS3r), EC 2.8.1.6
   Dethiobiotin + 2 Sulfur <=> Biotin + Hydrogen sulfide  (cytosol)
   Genes: WP_012625130.1

36. 5'-deoxyadenosine nuclosidase (5DOAN)
   5'-Deoxyadenosine + H2O => 5'-deoxyribose + Adenine  (cytosol)

37. Sirohydrochlorin ferrochelatase (SHCHF), EC 4.99.1.4
   Fe2+ + Sirohydrochlorin => 3 H+ + Siroheme  (cytosol)
   Genes: WP_012624593.1

38. ISC [2Fe-2S] Transfer (I2FE2ST)
   4 H+ + IscU with bound [2Fe-2S] cluster => [2Fe-2S] iron-sulfur cluster + IscU scaffold protein  (cytosol)
   Genes: WP_012624706.1 and WP_012624707.1

39. MoaD sulfuration (nadh, assumed) (MOADSUx)
   IscS with bound sulfur + MoaD Protein with bound AMP + NADH => AMP + IscS sulfur acceptor protein + MoaD Protein with thiocarboxylate + NAD+  (cytosol)
   Genes: WP_012624706.1 and WP_012625395.1

40. Molybdopterin synthase (MPTS)
   Cyclic pyranopterin monophosphate + Cu2+ + 2 MoaD Protein with thiocarboxylate => 5 H+ + 2 MoaD Protein with carboxylate + Molybdopterin  (cytosol)
   Genes: WP_012624131.1 and WP_012625395.1

41. Molybdopterin synthase sulfurylase (MPTSS)
   ATP + H+ + MoaD Protein with carboxylate => MoaD Protein with bound AMP + Diphosphate  (cytosol)
   Genes: WP_012625394.1

42. Molybdopterin adenylyltransferase (MPTAT), EC 2.7.7.75
   ATP + H+ + Molybdopterin => Adenylated molybdopterin + Diphosphate  (cytosol)
   Genes: WP_012624288.1

43. Bis-molybdenum cofactor synthase (BMOCOS)
   Molybdenum cofactor + Adenylated molybdopterin => AMP + Bis-molybdenum cofactor + Cu2+  (cytosol)
   Genes: WP_012624461.1 or WP_012625392.1

44. Bis-molybdopterin guanine dinucleotide synthase (single GDP) (BMOGDS1)
   Bis-molybdenum cofactor + GTP + H+ => Bis-molybdopterin mono-guanine dinucleotide + Diphosphate  (cytosol)
   Genes: WP_012624190.1 or WP_012624462.1

45. Bis-molybdopterin guanine dinucleotide synthase (BMOGDS2)
   Bis-molybdopterin mono-guanine dinucleotide + GTP + H+ => Bis-molybdopterin guanine dinucleotide + Diphosphate  (cytosol)
   Genes: WP_012624190.1 or WP_012624462.1

46. Molybdenum cofactor synthase (MOCOS)
   2 H+ + Molybdate + Adenylated molybdopterin => AMP + Cu2+ + H2O + Molybdenum cofactor  (cytosol)
   Genes: WP_012624461.1 or WP_012625392.1

47. S-adenosylmethione:2-demethylmenaquinone methyltransferase (AMMQT8_2)
   2-Demethylmenaquinone 8 + S-Adenosyl-L-methionine => S-Adenosyl-L-homocysteine + H+ + Menaquinone 8  (cytosol)
   Genes: WP_015939377.1

48. L-aspartate oxidase (ASPO4)
   L-Aspartate + Menaquinone 8 => H+ + Iminoaspartate + Menaquinol 8  (cytosol)
   Genes: WP_012624439.1

49. Quinolinate synthase (QULNS), EC 2.5.1.72
   Dihydroxyacetone phosphate + Iminoaspartate => 2 H2O + Phosphate + Quinolinate  (cytosol)
   Genes: WP_012624440.1

50. Nicotinate-nucleotide diphosphorylase (carboxylating) (NNDPR), EC 2.4.2.19
   2 H+ + 5-Phospho-alpha-D-ribose 1-diphosphate + Quinolinate => CO2 + Nicotinate D-ribonucleotide + Diphosphate  (cytosol)
   Genes: WP_012624441.1 or WP_012625348.1

51. 4-amino-2-methyl-5-phosphomethylpyrimidine synthetase (AMPMS2)
   5-amino-1-(5-phospho-D-ribosyl)imidazole + H2O + NAD+ => 4-Amino-2-methyl-5-phosphomethylpyrimidine + 2 Formate + 3 H+ + NADH  (cytosol)
   Genes: WP_012624264.1

52. Phosphomethylpyrimidine kinase (PMPK), EC 2.7.4.7
   4-Amino-2-methyl-5-phosphomethylpyrimidine + ATP => 2-Methyl-4-amino-5-hydroxymethylpyrimidine diphosphate + ADP  (cytosol)
   Genes: WP_012624332.1

53. Aspartate 1-decarboxylase (ASP1DC), EC 4.1.1.15
   L-Aspartate + H+ => Beta-Alanine + CO2  (cytosol)
   Genes: WP_012624614.1

54. Pantothenate synthase (PANTS), EC 6.3.2.1
   Beta-Alanine + ATP + (R)-Pantoate => AMP + H+ + (R)-Pantothenate + Diphosphate  (cytosol)
   Genes: WP_015939287.1

55. Pantothenate kinase (PNTK), EC 2.7.1.33
   ATP + (R)-Pantothenate => D-4'-Phosphopantothenate + ADP + H+  (cytosol)
   Genes: WP_015939222.1

56. L-aspartate oxidase (ASPO3)
   L-Aspartate + Ubiquinone-8 => H+ + Iminoaspartate + Ubiquinol-8  (cytosol)
   Genes: WP_012624439.1

57. L-aspartate oxidase (ASPO5), EC 1.5.99
   L-Aspartate + Fumarate => H+ + Iminoaspartate + Succinate  (cytosol)
   Genes: WP_012624439.1

58. L-aspartate oxidase (ASPO6), EC 1.4.3.16
   L-Aspartate + O2 => H+ + Hydrogen peroxide + Iminoaspartate  (cytosol)
   Genes: WP_012624439.1

59. Biotin synthase (BTS4), EC 2.8.1.6
   S-Adenosyl-L-methionine + Dethiobiotin + Sulfur => Biotin + 5'-Deoxyadenosine + H+ + L-Methionine  (cytosol)
   Genes: WP_012624927.1

60. Cyclic pyranopterin monophosphate synthase (CPMPS), EC 4.1.99.18
   GTP + H2O => Cyclic pyranopterin monophosphate + Diphosphate  (cytosol)
   Genes: WP_012624138.1 and WP_081428285.1

61. 3,4-Dihydroxy-2-butanone-4-phosphate synthase (DB4PS), EC 4.1.99.12
   D-Ribulose 5-phosphate => 3,4-dihydroxy-2-butanone 4-phosphate + Formate + H+  (cytosol)
   Genes: WP_015939141.1 or WP_015939291.1

62. Riboflavin synthase (RBFSa), EC 2.5.1.78
   4-(1-D-Ribitylamino)-5-aminouracil + 3,4-dihydroxy-2-butanone 4-phosphate => 6,7-Dimethyl-8-(1-D-ribityl)lumazine + 2 H2O + Phosphate  (cytosol)
   Genes: WP_012625244.1 or (WP_012625243.1 and WP_012625244.1)

63. Riboflavin synthase (RBFSb), EC 2.5.1.9
   2 6,7-Dimethyl-8-(1-D-ribityl)lumazine => 4-(1-D-Ribitylamino)-5-aminouracil + Riboflavin  (cytosol)
   Genes: WP_012625244.1 or (WP_012625243.1 and WP_012625244.1)

64. Riboflavin kinase (RBFK), EC 2.7.1.26
   ATP + Riboflavin => ADP + FMN + H+  (cytosol)
   Genes: WP_012624008.1

65. FMN adenylyltransferase (FMNAT), EC 2.7.7.2
   ATP + FMN + H+ => FAD + Diphosphate  (cytosol)
   Genes: WP_012624008.1

66. FMN reductase (FMNRx), EC 1.5.1.42
   FMN + H+ + NADH => Reduced FMN + NAD+  (cytosol)
   Genes: WP_012625272.1

67. Erythrose 4-phosphate dehydrogenase (E4PD), EC 1.2.1.72
   D-Erythrose 4-phosphate + H2O + NAD+ <=> 4-Phospho-D-erythronate + 2 H+ + NADH  (cytosol)
   Genes: WP_012623808.1

68. Erythronate 4-phosphate (4per) dehydrogenase (PERD), EC 1.1.1.290
   4-Phospho-D-erythronate + NAD+ <=> H+ + NADH + 2-Oxo-3-hydroxy-4-phosphobutanoate  (cytosol)

69. GDP diphosphokinase (GDPDPK), EC 2.7.6.5
   ATP + GDP => AMP + H+ + Guanosine 3',5'-bis(diphosphate)  (cytosol)
   Genes: WP_012625162.1

70. Guanosine-3',5'-bis(diphosphate) 3'-diphosphatase (PPGPPDP), EC 3.1.7.2
   H2O + Guanosine 3',5'-bis(diphosphate) => GDP + Diphosphate  (cytosol)
   Genes: WP_012624187.1

71. Glutathione oxidoreductase (GTHOr), EC 1.8.1.7
   Oxidized glutathione + H+ + NADPH <=> 2 Reduced glutathione + NADP+  (cytosol)

72. Glutathione hydralase (periplasmic) (GTHRDHpp), EC 3.4.19, 3.4.19.13
   Reduced glutathione + H2O => Cys-Gly + L-Glutamate  (periplasm)
   Genes: WP_012625647.1

73. GTP cyclohydrolase I (GTPCI), EC 3.5.4.16
   GTP + H2O => 2-Amino-4-hydroxy-6-(erythro-1,2,3-trihydroxypropyl)dihydropteridine triphosphate + Formate + H+  (cytosol)
   Genes: WP_012624289.1 or WP_012625387.1

74. Dihydroneopterin triphosphate pyrophosphatase (DNTPPA), EC 3.6.1.67
   2-Amino-4-hydroxy-6-(erythro-1,2,3-trihydroxypropyl)dihydropteridine triphosphate + H2O => Dihydroneopterin monophosphate + H+ + Diphosphate  (cytosol)
   Genes: WP_012623716.1 or WP_015939209.1

75. Dihydroneopterin monophosphate dephosphorylase (DNMPPA), EC 3.6.1.-
   Dihydroneopterin monophosphate + H2O => Dihydroneopterin + Phosphate  (cytosol)

76. Dihydroneopterin aldolase reversible (DHNPA2r), EC 4.1.2.25
   Dihydroneopterin <=> 6-hydroxymethyl dihydropterin + Glycolaldehyde  (cytosol)

77. 6-hydroxymethyl-dihydropterin pyrophosphokinase (HPPK2), EC 2.7.6.3
   6-hydroxymethyl dihydropterin + ATP => 6-hydroxymethyl-dihydropterin pyrophosphate + AMP + H+  (cytosol)
   Genes: WP_012624815.1

78. GTP cyclohydrolase II (25drapp) (GTPCII2), EC 3.5.4.25
   GTP + 3 H2O => 2,5-Diamino-6-(ribosylamino)-4-(3H)-pyrimidinone 5'-phosphate + Formate + 2 H+ + Diphosphate  (cytosol)
   Genes: WP_015939141.1

79. Diaminohydroxyphosphoribosylaminopryrimidine deaminase (25drapp) (DHPPDA2), EC 3.5.4.26
   2,5-Diamino-6-(ribosylamino)-4-(3H)-pyrimidinone 5'-phosphate + H+ + H2O => 5-Amino-6-(5'-phosphoribosylamino)uracil + Ammonium  (cytosol)
   Genes: WP_012625242.1

80. 5-amino-6-(5-phosphoribosylamino)uracil reductase (APRAUR), EC 1.1.1.193
   5-Amino-6-(5'-phosphoribosylamino)uracil + H+ + NADPH => 5-Amino-6-(5'-phosphoribitylamino)uracil + NADP+  (cytosol)
   Genes: WP_012625242.1

81. Pyrimidine phosphatase (PMDPHT), EC 3.1.3.-
   5-Amino-6-(5'-phosphoribitylamino)uracil + H2O => 4-(1-D-Ribitylamino)-5-aminouracil + Phosphate  (cytosol)

82. GTP diphosphokinase (GTPDPK), EC 2.7.6.5
   ATP + GTP => AMP + Guanosine 3'-diphosphate 5'-triphosphate + H+  (cytosol)
   Genes: WP_012625162.1

83. Guanosine 3'-diphosphate 5'-triphosphate 3'-diphosphatase (GDPTPDP), EC 3.1.7.2
   Guanosine 3'-diphosphate 5'-triphosphate + H2O => GTP + Diphosphate  (cytosol)
   Genes: WP_012624187.1

84. Hydroxyethylthiazole kinase (HETZK), EC 2.7.1.50
   4-Methyl-5-(2-hydroxyethyl)-thiazole + ATP => 4-Methyl-5-(2-phosphoethyl)-thiazole + ADP + H+  (cytosol)
   Genes: WP_012624107.1

85. Hydroxymethylpyrimidine kinase (ATP) (HMPK1), EC 2.7.1.49
   4-Amino-5-hydroxymethyl-2-methylpyrimidine + ATP => 4-Amino-2-methyl-5-phosphomethylpyrimidine + ADP + H+  (cytosol)
   Genes: WP_012624332.1

86. Isochorismate synthase (ICHORS), EC 5.4.4.2
   Chorismate <=> Isochorismate  (cytosol)
   Genes: WP_081428290.1

87. Isochorismatase (ICHORT), EC 3.3.2.1
   H2O + Isochorismate => 2,3-Dihydro-2,3-dihydroxybenzoate + Pyruvate  (cytosol)

88. 2,3-dihydro-2,3-dihydroxybenzoate dehydrogenase (DHBD), EC 1.3.1.28
   2,3-Dihydro-2,3-dihydroxybenzoate + NAD+ <=> 2,3-Dihydroxybenzoate + H+ + NADH  (cytosol)

89. 2,3-dihydroxybenzoate adenylate synthase (DHBS), EC 2.7.7.58
   2,3-Dihydroxybenzoate + ATP + H+ => (2,3-Dihydroxybenzoyl)adenylate + Diphosphate  (cytosol)
   Genes: WP_012624964.1

90. Enterochelin synthase (ENTCS_1)
   3 (2,3-Dihydroxybenzoyl)adenylate + 3 L-seryl-AMP => 6 AMP + Enterochelin + 6 H+  (cytosol)

91. Lipoyl(octanoyl) transferase (LIPOCT)
   H+ + Octanoyl-ACP (n-C8:0ACP) => Acyl carrier protein + Octanoate (protein bound)  (cytosol)
   Genes: WP_012625695.1

92. 3-methyl-2-oxobutanoate hydroxymethyltransferase (MOHMT), EC 2.1.2.11
   3-Methyl-2-oxobutanoate + H2O + 5,10-Methylenetetrahydrofolate => 2-Dehydropantoate + 5,6,7,8-Tetrahydrofolate  (cytosol)
   Genes: WP_012623727.1

93. 2-dehydropantoate 2-reductase (DPR), EC 1.1.1.169
   2-Dehydropantoate + H+ + NADPH => NADP+ + (R)-Pantoate  (cytosol)
   Genes: WP_012625525.1

94. NAD diphosphatase (NADDP), EC 3.6.1.9
   H2O + NAD+ => AMP + 2 H+ + NMN  (cytosol)
   Genes: WP_012625051.1

95. NAD kinase (NADK), EC 2.7.1.23
   ATP + NAD+ => ADP + H+ + NADP+  (cytosol)
   Genes: WP_012624911.1

96. Nicotinamidase (NNAM), EC 3.5.1.19
   H2O + Nicotinamide => Nicotinate + Ammonium  (cytosol)

97. Octanoate non-lipoylated apo domain ligase (OCTNLL)
   ATP + H+ + Octanoate (n-C8:0) => AMP + Octanoate (protein bound) + Diphosphate  (cytosol)
   Genes: WP_012624418.1

98. Phosphopantothenoylcysteine decarboxylase (PPCDC), EC 4.1.1.36
   N-((R)-4-Phosphopantothenoyl)-L-cysteine + H+ => CO2 + Pantetheine 4'-phosphate  (cytosol)
   Genes: WP_012623793.1

99. Pantetheine-phosphate adenylyltransferase (PTPATi), EC 2.7.7.3
   ATP + H+ + Pantetheine 4'-phosphate => Dephospho-CoA + Diphosphate  (cytosol)
   Genes: WP_012625655.1

100. Dephospho-CoA kinase (DPCOAK), EC 2.7.1.24
   ATP + Dephospho-CoA => ADP + CoA + H+  (cytosol)

101. Pyridoxine kinase (PYDXNK), EC 2.7.1.35
   ATP + Pyridoxine => ADP + H+ + Pyridoxine 5'-phosphate  (cytosol)

102. Pyridoxine 5'-phosphate oxidase (PDX5POi), EC 1.4.3.5
   O2 + Pyridoxine 5'-phosphate => Hydrogen peroxide + Pyridoxal 5'-phosphate  (cytosol)
   Genes: WP_012624772.1

103. (L-seryl)adenylate synthase (SERASr)
   ATP + H+ + L-Serine <=> Diphosphate + L-seryl-AMP  (cytosol)

104. Tyrosine lyase (TYRL), EC 4.1.99.19
   S-Adenosyl-L-methionine + NADPH + L-Tyrosine => P-Cresol + 5'-Deoxyadenosine + Dehydroglycine + H+ + L-Methionine + NADP+  (cytosol)
   Genes: WP_015939171.1

105. Glutamate-1-semialdehyde aminotransferase (G1SAT), EC 5.4.3.8
   L-Glutamate 1-semialdehyde <=> 5-Amino-4-oxopentanoate  (cytosol)
   Genes: WP_012625637.1

106. Porphobilinogen synthase (PPBNGS), EC 4.2.1.24
   2 5-Amino-4-oxopentanoate => H+ + 2 H2O + Porphobilinogen  (cytosol)
   Genes: WP_012623933.1

107. Hydroxymethylbilane synthase (HMBS), EC 4.3.1.8
   H2O + 4 Porphobilinogen => Hydroxymethylbilane + 4 Ammonium  (cytosol)
   Genes: WP_012624914.1

108. Uroporphyrinogen-III synthase (UPP3S), EC 4.2.1.75
   Hydroxymethylbilane => H2O + Uroporphyrinogen III  (cytosol)
   Genes: WP_041725061.1

109. Uroporphyrinogen methyltransferase (UPP3MT), EC 2.1.1.107
   2 S-Adenosyl-L-methionine + Uroporphyrinogen III => 2 S-Adenosyl-L-homocysteine + Dihydrosirohydrochlorin + H+  (cytosol)
   Genes: WP_041725061.1

110. Sirohydrochlorin dehydrogenase (NAD) (SHCHD2), EC 1.3.1.76
   Dihydrosirohydrochlorin + NAD+ => H+ + NADH + Sirohydrochlorin  (cytosol)
   Genes: WP_012624593.1

111. Glutamyl-tRNA reductase (GLUTRR), EC 1.2.1.70
   L-Glutamyl-tRNA(Glu) + H+ + NADPH => L-Glutamate 1-semialdehyde + NADP+ + TRNA (Glu)  (cytosol)
   Genes: WP_012624591.1

112. Glutamyl-tRNA synthetase (GLUTRS), EC 6.1.1.24
   ATP + L-Glutamate + TRNA (Glu) => AMP + L-Glutamyl-tRNA(Glu) + Diphosphate  (cytosol)
   Genes: WP_012623842.1 or WP_012625390.1